Dioxin degradation in Desulfovibrio salexigens (strain ATCC 14822 / DSM 2638 / NCIB 8403 / VKM B-1763)
Subsystem of Path2Models BMID000000141452, a genome-scale metabolic model of Desulfovibrio salexigens (strain ATCC 14822 / DSM 2638 / NCIB 8403 / VKM B-1763). It holds 2 reactions and 4 genes.
The model assigns no subsystems; reactions are grouped by the KEGG pathway of their KEGG reaction, so a group may be only a fragment of its pathway. Arrows are two-way because the pipeline did not curate directions.

1. acetaldehyde:NAD+ oxidoreductase (CoA-acetylating) (MNXR353_i), EC 1.2.1.10
   H(+) + NADH(2-) + acetyl-CoA(4-) <-> CoA + acetaldehyde + NAD(+)  (intracellular)
   Genes: MetaCyc_GHES_479_MONOMER or MetaCyc_GHES_1247_MONOMER or MetaCyc_GHES_3929_MONOMER

2. R03966 (MNXR59574_i), EC 5.3.2.-, 5.3.2.6
   (3E)-2-oxohex-3-enedioate <-> (3E)-2-oxohex-3-enedioate  (intracellular)
   Genes: Desal_0834

Genes: Desal_0834, MetaCyc_GHES_479_MONOMER, MetaCyc_GHES_1247_MONOMER, MetaCyc_GHES_3929_MONOMER